TBhypo3180_SEED_model (celawson87/reverseEcology): Thiamine metabolism
Organism: an organism or community that the file does not name
4 reactions and 4 genes.
The model file names no subsystems; reactions are grouped by the subsystem or pathway that their identifiers have in BiGG, VMH, KEGG or MetaCyc, so a group may be only a fragment of its pathway.

reaction | equation | compartment | EC | gene rule | PMID
1-Deoxy-D-xylulose-5-phosphate pyruvate-lyase (carboxylating) | Glyceraldehyde3-phosphate + H+ + Pyruvate → 1-deoxy-D-xylulose5-phosphate + CO2 | cytosol_0 | 2.2.1.7 | TBhypo3180_CDS_516 | -
glycine oxidase | Glycine → 3 H+ + Iminoglycine | cytosol_0 | 1.4.3.19 | TBhypo3180_CDS_587 | -
2-Methyl-4-amino-5-hydroxymethylpyrimidine-diphosphate:4-methyl-5- | H+ + 4-Amino-2-methyl-5-diphosphomethylpyrimidine + 4-Methyl-5--2-phosphoethyl-thiazole ⇌ Thiamine phosphate + PPi | cytosol_0 | 2.5.1.3 | TBhypo3180_CDS_372 | -
ATP:thiamin-phosphate phosphotransferase | Thiamine phosphate + ATP ⇌ ADP + TPP | cytosol_0 | 2.7.4.16 | TBhypo3180_CDS_901 | -

Genes: TBhypo3180_CDS_516, TBhypo3180_CDS_587, TBhypo3180_CDS_372, TBhypo3180_CDS_901